AGORA2 Clostridium culturomicsense CL 6: Purine catabolism
Organism: Clostridium culturomicsense CL 6
13 reactions and 24 genes.

1. 5aizc decarboxylase, EC 4.1.1.21
   5-amino-1-(5-phospho-D-ribosyl)imidazole-4-carboxylate + H+ → 5-amino-1-(5-phospho-D-ribosyl)imidazole + CO2  (cytosol)
   Genes: (Clostridium_culturomicsense_CL_6.RAST.CDS.3025 and unknown gene) or Clostridium_culturomicsense_CL_6.RAST.CDS.3025

2. Adenosine Deaminase, EC 3.5.4.4
   Adenosine + H2O + H+ → Inosine + Ammonium  (cytosol)
   Genes: Clostridium_culturomicsense_CL_6.RAST.CDS.2003

3. Purine-Nucleoside Phosphorylase (Inosine), EC 2.4.2.1, 2.4.2.15
   Inosine + phosphate ⇌ Hypoxanthine + alpha-D-Ribose 1-phosphate  (cytosol)
   Genes: Clostridium_culturomicsense_CL_6.RAST.CDS.2792 or Clostridium_culturomicsense_CL_6.RAST.CDS.3831 or Clostridium_culturomicsense_CL_6.RAST.CDS.1500

4. Purine-Nucleoside Phosphorylase (Deoxyinosine), EC 2.4.2.1, 2.4.2.4
   Deoxyinosine + phosphate ⇌ 2-Deoxy-D-ribose 1-phosphate + Hypoxanthine  (cytosol)
   Genes: Clostridium_culturomicsense_CL_6.RAST.CDS.1500 or Clostridium_culturomicsense_CL_6.RAST.CDS.2792 or Clostridium_culturomicsense_CL_6.RAST.CDS.3831

5. Purine-Nucleoside Phosphorylase (Deoxyadenosine), EC 2.4.2.1
   2-deoxyadenosine + phosphate ⇌ 2-Deoxy-D-ribose 1-phosphate + Adenine  (cytosol)
   Genes: Clostridium_culturomicsense_CL_6.RAST.CDS.1500 or Clostridium_culturomicsense_CL_6.RAST.CDS.2792 or Clostridium_culturomicsense_CL_6.RAST.CDS.3831

6. Purine-Nucleoside Phosphorylase (Deoxyguanosine), EC 2.4.2.1, 2.4.2.4
   Deoxyguanosine + phosphate ⇌ 2-Deoxy-D-ribose 1-phosphate + Guanine  (cytosol)
   Genes: Clostridium_culturomicsense_CL_6.RAST.CDS.1500 or Clostridium_culturomicsense_CL_6.RAST.CDS.2792 or Clostridium_culturomicsense_CL_6.RAST.CDS.3831

7. Guanine Deaminase, EC 3.5.4.3
   Guanine + H2O + H+ → Ammonium + Xanthine  (cytosol)
   Genes: Clostridium_culturomicsense_CL_6.RAST.CDS.3572

8. Xanthine phosphoribosyltransferase, reversible, EC 2.4.2.22, 2.4.2.8
   Diphosphate + Xanthosine 5-phosphate ⇌ 5-Phospho-alpha-D-ribose 1-diphosphate + Xanthine  (cytosol)
   Genes: (Clostridium_culturomicsense_CL_6.RAST.CDS.345 or Clostridium_culturomicsense_CL_6.RAST.CDS.2343) or Clostridium_culturomicsense_CL_6.RAST.CDS.1095

9. Xanthine:NAD+ Oxidoreductase, EC 1.17.1.4
   H2O + NAD+ + Xanthine → H+ + NADH + Urate  (cytosol)
   Genes: (Clostridium_culturomicsense_CL_6.RAST.CDS.3573 or Clostridium_culturomicsense_CL_6.RAST.CDS.3567 or Clostridium_culturomicsense_CL_6.RAST.CDS.3568 or Clostridium_culturomicsense_CL_6.RAST.CDS.3585) and (Clostridium_culturomicsense_CL_6.RAST.CDS.3569 or Clostridium_culturomicsense_CL_6.RAST.CDS.3573 or Clostridium_culturomicsense_CL_6.RAST.CDS.3583) and (Clostridium_culturomicsense_CL_6.RAST.CDS.3584 or Clostridium_culturomicsense_CL_6.RAST.CDS.3570)

10. Purine-Nucleoside Phosphorylase (Guanosine), EC 2.4.2.1, 2.4.2.15
   Guanosine + phosphate ⇌ Guanine + alpha-D-Ribose 1-phosphate  (cytosol)
   Genes: Clostridium_culturomicsense_CL_6.RAST.CDS.1500 or Clostridium_culturomicsense_CL_6.RAST.CDS.2792 or Clostridium_culturomicsense_CL_6.RAST.CDS.3831

11. adenosine hydrolase, EC 3.2.2.8
   Adenosine + H2O → Adenine + D-ribose  (cytosol)
   Genes: Clostridium_culturomicsense_CL_6.RAST.CDS.3739 or Clostridium_culturomicsense_CL_6.RAST.CDS.2607

12. allantoinase, EC 3.5.2.5
   Allantoin + H2O → allantoate + H+  (cytosol)
   Genes: Clostridium_culturomicsense_CL_6.RAST.CDS.3081 or Clostridium_culturomicsense_CL_6.RAST.CDS.3073

13. 5-Nucleotidase (IMP), EC 3.1.3.5, 3.1.3.99
   H2O + IMP → Inosine + phosphate  (cytosol)
   Genes: Clostridium_culturomicsense_CL_6.RAST.CDS.620 or Clostridium_culturomicsense_CL_6.RAST.CDS.1628 or Clostridium_culturomicsense_CL_6.RAST.CDS.2688